Pathway: Peroxisome - Anabaena sp. YBS01
KEGG pathway ann04146
Organism: Anabaena sp. YBS01 (Prokaryotes > Bacteria > Cyanobacteriota > Anabaena)
Projected from a reference pathway through KEGG orthologs, so not all of it need apply to this organism.
Only part of this genome's gene assignments is listed here.
Class: Cellular Processes > Transport and catabolism

Genes
* EH233_12020: NADP-dependent isocitrate dehydrogenase [K00031; EC 1.1.1.42]
* EH233_00055: alanine--glyoxylate aminotransferase family protein [K00830; EC 2.6.1.44, 2.6.1.45, 2.6.1.51]
* EH233_05025: superoxide dismutase [K04564; EC 1.15.1.1]
